v4.1.2 (JBiaggi/GECKO): Reactions with no subsystem (part 6 of 14)
Organism: Yarrowia lipolytica
2514 reactions and 838 genes.

762. L-serine transport (reversible) (y001217_REV_EXP_7)
   2.28733 prot_Q6C902 [cytoplasm] + H+ [cytoplasm] + L-serine [cytoplasm] -> H+ [extracellular] + L-serine [extracellular]
   Genes: YALI0D15422g
   Note: Reaction included due to orthology with S. cerevisiae gene, added by getModelFromHomology

763. L-serine transport (y001217_EXP_8)
   1.78197 prot_Q6C6E2 [cytoplasm] + H+ [extracellular] + L-serine [extracellular] -> H+ [cytoplasm] + L-serine [cytoplasm]
   Genes: YALI0E10219g
   Note: Reaction included due to orthology with S. cerevisiae gene, added by getModelFromHomology

764. L-serine transport (reversible) (y001217_REV_EXP_8)
   1.78197 prot_Q6C6E2 [cytoplasm] + H+ [cytoplasm] + L-serine [cytoplasm] -> H+ [extracellular] + L-serine [extracellular]
   Genes: YALI0E10219g
   Note: Reaction included due to orthology with S. cerevisiae gene, added by getModelFromHomology

765. L-serine transport (y001217_EXP_9)
   75.5615 prot_Q6C563 [cytoplasm] + H+ [extracellular] + L-serine [extracellular] -> H+ [cytoplasm] + L-serine [cytoplasm]
   Genes: YALI0E20713g
   Note: Reaction included due to orthology with S. cerevisiae gene, added by getModelFromHomology

766. L-serine transport (reversible) (y001217_REV_EXP_9)
   75.5615 prot_Q6C563 [cytoplasm] + H+ [cytoplasm] + L-serine [cytoplasm] -> H+ [extracellular] + L-serine [extracellular]
   Genes: YALI0E20713g
   Note: Reaction included due to orthology with S. cerevisiae gene, added by getModelFromHomology

767. L-serine transport (y001907)
   L-serine [cytoplasm] -> L-serine [endoplasmic reticulum]
   Note: Modeling reaction required for intercellular transport, gene unknown

768. L-serine transport (reversible) (y001907_REV)
   L-serine [endoplasmic reticulum] -> L-serine [cytoplasm]
   Note: Modeling reaction required for intercellular transport, gene unknown

769. serine transport (y002045)
   L-serine [cytoplasm] -> L-serine [mitochondrion]
   Note: Modeling reaction required for intercellular transport, gene unknown

770. serine transport (reversible) (y002045_REV)
   L-serine [mitochondrion] -> L-serine [cytoplasm]
   Note: Modeling reaction required for intercellular transport, gene unknown

771. L-serine transport, cytoplasm-ER membrane (y003545)
   L-serine [cytoplasm] -> L-serine [endoplasmic reticulum membrane]
   Note: Modeling reaction required for intercellular transport, gene unknown

772. L-serine transport, cytoplasm-ER membrane (reversible) (y003545_REV)
   L-serine [endoplasmic reticulum membrane] -> L-serine [cytoplasm]
   Note: Modeling reaction required for intercellular transport, gene unknown

773. L-threonine transport (y001218_EXP_7)
   7.60329 prot_Q6C122 [cytoplasm] + H+ [extracellular] + L-threonine [extracellular] -> H+ [cytoplasm] + L-threonine [cytoplasm]
   Genes: YALI0F19866g
   Evidence: PMID 9489675
   Note: Reaction included due to orthology and bidirectional BLAST with S. cerevisiae gene, added by getModelFromHomology

774. L-threonine transport (reversible) (y001218_REV_EXP_1)
   1.44227 prot_Q6CED5 [cytoplasm] + H+ [cytoplasm] + L-threonine [cytoplasm] -> H+ [extracellular] + L-threonine [extracellular]
   Genes: YALI0B16522g
   Evidence: PMID 9489675
   Note: Reaction included due to orthology and bidirectional BLAST with S. cerevisiae gene, added by getModelFromHomology

775. L-threonine transport (y001218_EXP_1)
   1.44227 prot_Q6CED5 [cytoplasm] + H+ [extracellular] + L-threonine [extracellular] -> H+ [cytoplasm] + L-threonine [cytoplasm]
   Genes: YALI0B16522g
   Evidence: PMID 9489675
   Note: Reaction included due to orthology and bidirectional BLAST with S. cerevisiae gene, added by getModelFromHomology

776. L-threonine transport (reversible) (y001218_REV_EXP_2)
   81.1572 prot_Q6CE13 [cytoplasm] + H+ [cytoplasm] + L-threonine [cytoplasm] -> H+ [extracellular] + L-threonine [extracellular]
   Genes: YALI0B19492g
   Evidence: PMID 9489675
   Note: Reaction included due to orthology and bidirectional BLAST with S. cerevisiae gene, added by getModelFromHomology

777. L-threonine transport (y001218_EXP_2)
   81.1572 prot_Q6CE13 [cytoplasm] + H+ [extracellular] + L-threonine [extracellular] -> H+ [cytoplasm] + L-threonine [cytoplasm]
   Genes: YALI0B19492g
   Evidence: PMID 9489675
   Note: Reaction included due to orthology and bidirectional BLAST with S. cerevisiae gene, added by getModelFromHomology

778. L-threonine transport (reversible) (y001218_REV_EXP_3)
   50.0383 prot_Q6CE01 [cytoplasm] + H+ [cytoplasm] + L-threonine [cytoplasm] -> H+ [extracellular] + L-threonine [extracellular]
   Genes: YALI0B19800g
   Evidence: PMID 9489675
   Note: Reaction included due to orthology and bidirectional BLAST with S. cerevisiae gene, added by getModelFromHomology

779. L-threonine transport (y001218_EXP_3)
   50.0383 prot_Q6CE01 [cytoplasm] + H+ [extracellular] + L-threonine [extracellular] -> H+ [cytoplasm] + L-threonine [cytoplasm]
   Genes: YALI0B19800g
   Evidence: PMID 9489675
   Note: Reaction included due to orthology and bidirectional BLAST with S. cerevisiae gene, added by getModelFromHomology

780. L-threonine transport (reversible) (y001218_REV_EXP_4)
   3.29408 prot_Q6CCF3 [cytoplasm] + H+ [cytoplasm] + L-threonine [cytoplasm] -> H+ [extracellular] + L-threonine [extracellular]
   Genes: YALI0C09889g
   Evidence: PMID 9489675
   Note: Reaction included due to orthology and bidirectional BLAST with S. cerevisiae gene, added by getModelFromHomology

781. L-threonine transport (y001218_EXP_4)
   3.29408 prot_Q6CCF3 [cytoplasm] + H+ [extracellular] + L-threonine [extracellular] -> H+ [cytoplasm] + L-threonine [cytoplasm]
   Genes: YALI0C09889g
   Evidence: PMID 9489675
   Note: Reaction included due to orthology and bidirectional BLAST with S. cerevisiae gene, added by getModelFromHomology

782. L-threonine transport (reversible) (y001218_REV_EXP_5)
   1.27652 prot_Q6CBM6 [cytoplasm] + H+ [cytoplasm] + L-threonine [cytoplasm] -> H+ [extracellular] + L-threonine [extracellular]
   Genes: YALI0C17237g
   Evidence: PMID 9489675
   Note: Reaction included due to orthology and bidirectional BLAST with S. cerevisiae gene, added by getModelFromHomology

783. L-threonine transport (y001218_EXP_5)
   1.27652 prot_Q6CBM6 [cytoplasm] + H+ [extracellular] + L-threonine [extracellular] -> H+ [cytoplasm] + L-threonine [cytoplasm]
   Genes: YALI0C17237g
   Evidence: PMID 9489675
   Note: Reaction included due to orthology and bidirectional BLAST with S. cerevisiae gene, added by getModelFromHomology

784. L-threonine transport (reversible) (y001218_REV_EXP_6)
   1.36533 prot_Q6C6E2 [cytoplasm] + H+ [cytoplasm] + L-threonine [cytoplasm] -> H+ [extracellular] + L-threonine [extracellular]
   Genes: YALI0E10219g
   Evidence: PMID 9489675
   Note: Reaction included due to orthology and bidirectional BLAST with S. cerevisiae gene, added by getModelFromHomology

785. L-threonine transport (y001218_EXP_6)
   1.36533 prot_Q6C6E2 [cytoplasm] + H+ [extracellular] + L-threonine [extracellular] -> H+ [cytoplasm] + L-threonine [cytoplasm]
   Genes: YALI0E10219g
   Evidence: PMID 9489675
   Note: Reaction included due to orthology and bidirectional BLAST with S. cerevisiae gene, added by getModelFromHomology

786. L-threonine transport (reversible) (y001218_REV_EXP_7)
   7.60329 prot_Q6C122 [cytoplasm] + H+ [cytoplasm] + L-threonine [cytoplasm] -> H+ [extracellular] + L-threonine [extracellular]
   Genes: YALI0F19866g
   Evidence: PMID 9489675
   Note: Reaction included due to orthology and bidirectional BLAST with S. cerevisiae gene, added by getModelFromHomology

787. threonine transport (y002072)
   L-threonine [cytoplasm] -> L-threonine [mitochondrion]
   Note: Modeling reaction required for intercellular transport, gene unknown

788. L-tryptophan transport (y001219_EXP_7)
   5.77118 prot_Q6C122 [cytoplasm] + H+ [extracellular] + L-tryptophan [extracellular] -> H+ [cytoplasm] + L-tryptophan [cytoplasm]
   Genes: YALI0F19866g
   Evidence: PMID 9573211
   Note: Reaction included due to orthology and bidirectional BLAST with S. cerevisiae gene, added by getModelFromHomology

789. L-tryptophan transport (reversible) (y001219_REV_EXP_1)
   1.11921 prot_Q6CED5 [cytoplasm] + H+ [cytoplasm] + L-tryptophan [cytoplasm] -> H+ [extracellular] + L-tryptophan [extracellular]
   Genes: YALI0B16522g
   Evidence: PMID 9573211
   Note: Reaction included due to orthology and bidirectional BLAST with S. cerevisiae gene, added by getModelFromHomology

790. L-tryptophan transport (y001219_EXP_1)
   1.11921 prot_Q6CED5 [cytoplasm] + H+ [extracellular] + L-tryptophan [extracellular] -> H+ [cytoplasm] + L-tryptophan [cytoplasm]
   Genes: YALI0B16522g
   Evidence: PMID 9573211
   Note: Reaction included due to orthology and bidirectional BLAST with S. cerevisiae gene, added by getModelFromHomology

791. L-tryptophan transport (reversible) (y001219_REV_EXP_2)
   15.8667 prot_Q6CE13 [cytoplasm] + H+ [cytoplasm] + L-tryptophan [cytoplasm] -> H+ [extracellular] + L-tryptophan [extracellular]
   Genes: YALI0B19492g
   Evidence: PMID 9573211
   Note: Reaction included due to orthology and bidirectional BLAST with S. cerevisiae gene, added by getModelFromHomology

792. L-tryptophan transport (y001219_EXP_2)
   15.8667 prot_Q6CE13 [cytoplasm] + H+ [extracellular] + L-tryptophan [extracellular] -> H+ [cytoplasm] + L-tryptophan [cytoplasm]
   Genes: YALI0B19492g
   Evidence: PMID 9573211
   Note: Reaction included due to orthology and bidirectional BLAST with S. cerevisiae gene, added by getModelFromHomology

793. L-tryptophan transport (reversible) (y001219_REV_EXP_3)
   32.3683 prot_Q6CE01 [cytoplasm] + H+ [cytoplasm] + L-tryptophan [cytoplasm] -> H+ [extracellular] + L-tryptophan [extracellular]
   Genes: YALI0B19800g
   Evidence: PMID 9573211
   Note: Reaction included due to orthology and bidirectional BLAST with S. cerevisiae gene, added by getModelFromHomology

794. L-tryptophan transport (y001219_EXP_3)
   32.3683 prot_Q6CE01 [cytoplasm] + H+ [extracellular] + L-tryptophan [extracellular] -> H+ [cytoplasm] + L-tryptophan [cytoplasm]
   Genes: YALI0B19800g
   Evidence: PMID 9573211
   Note: Reaction included due to orthology and bidirectional BLAST with S. cerevisiae gene, added by getModelFromHomology

795. L-tryptophan transport (reversible) (y001219_REV_EXP_4)
   2.64644 prot_Q6CCF3 [cytoplasm] + H+ [cytoplasm] + L-tryptophan [cytoplasm] -> H+ [extracellular] + L-tryptophan [extracellular]
   Genes: YALI0C09889g
   Evidence: PMID 9573211
   Note: Reaction included due to orthology and bidirectional BLAST with S. cerevisiae gene, added by getModelFromHomology

796. L-tryptophan transport (y001219_EXP_4)
   2.64644 prot_Q6CCF3 [cytoplasm] + H+ [extracellular] + L-tryptophan [extracellular] -> H+ [cytoplasm] + L-tryptophan [cytoplasm]
   Genes: YALI0C09889g
   Evidence: PMID 9573211
   Note: Reaction included due to orthology and bidirectional BLAST with S. cerevisiae gene, added by getModelFromHomology

797. L-tryptophan transport (reversible) (y001219_REV_EXP_5)
   0.787282 prot_Q6CBM6 [cytoplasm] + H+ [cytoplasm] + L-tryptophan [cytoplasm] -> H+ [extracellular] + L-tryptophan [extracellular]
   Genes: YALI0C17237g
   Evidence: PMID 9573211
   Note: Reaction included due to orthology and bidirectional BLAST with S. cerevisiae gene, added by getModelFromHomology

798. L-tryptophan transport (y001219_EXP_5)
   0.787282 prot_Q6CBM6 [cytoplasm] + H+ [extracellular] + L-tryptophan [extracellular] -> H+ [cytoplasm] + L-tryptophan [cytoplasm]
   Genes: YALI0C17237g
   Evidence: PMID 9573211
   Note: Reaction included due to orthology and bidirectional BLAST with S. cerevisiae gene, added by getModelFromHomology

799. L-tryptophan transport (reversible) (y001219_REV_EXP_6)
   1.05846 prot_Q6C6E2 [cytoplasm] + H+ [cytoplasm] + L-tryptophan [cytoplasm] -> H+ [extracellular] + L-tryptophan [extracellular]
   Genes: YALI0E10219g
   Evidence: PMID 9573211
   Note: Reaction included due to orthology and bidirectional BLAST with S. cerevisiae gene, added by getModelFromHomology

800. L-tryptophan transport (y001219_EXP_6)
   1.05846 prot_Q6C6E2 [cytoplasm] + H+ [extracellular] + L-tryptophan [extracellular] -> H+ [cytoplasm] + L-tryptophan [cytoplasm]
   Genes: YALI0E10219g
   Evidence: PMID 9573211
   Note: Reaction included due to orthology and bidirectional BLAST with S. cerevisiae gene, added by getModelFromHomology

801. L-tryptophan transport (reversible) (y001219_REV_EXP_7)
   5.77118 prot_Q6C122 [cytoplasm] + H+ [cytoplasm] + L-tryptophan [cytoplasm] -> H+ [extracellular] + L-tryptophan [extracellular]
   Genes: YALI0F19866g
   Evidence: PMID 9573211
   Note: Reaction included due to orthology and bidirectional BLAST with S. cerevisiae gene, added by getModelFromHomology

802. tryptophan transport (y002082)
   L-tryptophan [cytoplasm] -> L-tryptophan [mitochondrion]
   Note: Modeling reaction required for intercellular transport, gene unknown

803. L-tyrosine transport (y001223_EXP_7)
   2.42279 prot_Q6C122 [cytoplasm] + H+ [extracellular] + L-tyrosine [extracellular] -> H+ [cytoplasm] + L-tyrosine [cytoplasm]
   Genes: YALI0F19866g
   Note: Reaction included due to orthology and bidirectional BLAST with S. cerevisiae gene, added by getModelFromHomology

804. L-tyrosine transport (reversible) (y001223_REV_EXP_1)
   0.892947 prot_Q6CED5 [cytoplasm] + H+ [cytoplasm] + L-tyrosine [cytoplasm] -> H+ [extracellular] + L-tyrosine [extracellular]
   Genes: YALI0B16522g
   Note: Reaction included due to orthology and bidirectional BLAST with S. cerevisiae gene, added by getModelFromHomology

805. L-tyrosine transport (y001223_EXP_1)
   0.892947 prot_Q6CED5 [cytoplasm] + H+ [extracellular] + L-tyrosine [extracellular] -> H+ [cytoplasm] + L-tyrosine [cytoplasm]
   Genes: YALI0B16522g
   Note: Reaction included due to orthology and bidirectional BLAST with S. cerevisiae gene, added by getModelFromHomology

806. L-tyrosine transport (reversible) (y001223_REV_EXP_2)
   9.66452 prot_Q6CE13 [cytoplasm] + H+ [cytoplasm] + L-tyrosine [cytoplasm] -> H+ [extracellular] + L-tyrosine [extracellular]
   Genes: YALI0B19492g
   Note: Reaction included due to orthology and bidirectional BLAST with S. cerevisiae gene, added by getModelFromHomology

807. L-tyrosine transport (y001223_EXP_2)
   9.66452 prot_Q6CE13 [cytoplasm] + H+ [extracellular] + L-tyrosine [extracellular] -> H+ [cytoplasm] + L-tyrosine [cytoplasm]
   Genes: YALI0B19492g
   Note: Reaction included due to orthology and bidirectional BLAST with S. cerevisiae gene, added by getModelFromHomology

808. L-tyrosine transport (reversible) (y001223_REV_EXP_3)
   14.2995 prot_Q6CE01 [cytoplasm] + H+ [cytoplasm] + L-tyrosine [cytoplasm] -> H+ [extracellular] + L-tyrosine [extracellular]
   Genes: YALI0B19800g
   Note: Reaction included due to orthology and bidirectional BLAST with S. cerevisiae gene, added by getModelFromHomology

809. L-tyrosine transport (y001223_EXP_3)
   14.2995 prot_Q6CE01 [cytoplasm] + H+ [extracellular] + L-tyrosine [extracellular] -> H+ [cytoplasm] + L-tyrosine [cytoplasm]
   Genes: YALI0B19800g
   Note: Reaction included due to orthology and bidirectional BLAST with S. cerevisiae gene, added by getModelFromHomology

810. L-tyrosine transport (reversible) (y001223_REV_EXP_4)
   1.98653 prot_Q6CCF3 [cytoplasm] + H+ [cytoplasm] + L-tyrosine [cytoplasm] -> H+ [extracellular] + L-tyrosine [extracellular]
   Genes: YALI0C09889g
   Note: Reaction included due to orthology and bidirectional BLAST with S. cerevisiae gene, added by getModelFromHomology

811. L-tyrosine transport (y001223_EXP_4)
   1.98653 prot_Q6CCF3 [cytoplasm] + H+ [extracellular] + L-tyrosine [extracellular] -> H+ [cytoplasm] + L-tyrosine [cytoplasm]
   Genes: YALI0C09889g
   Note: Reaction included due to orthology and bidirectional BLAST with S. cerevisiae gene, added by getModelFromHomology

812. L-tyrosine transport (reversible) (y001223_REV_EXP_5)
   0.595012 prot_Q6CBM6 [cytoplasm] + H+ [cytoplasm] + L-tyrosine [cytoplasm] -> H+ [extracellular] + L-tyrosine [extracellular]
   Genes: YALI0C17237g
   Note: Reaction included due to orthology and bidirectional BLAST with S. cerevisiae gene, added by getModelFromHomology

813. L-tyrosine transport (y001223_EXP_5)
   0.595012 prot_Q6CBM6 [cytoplasm] + H+ [extracellular] + L-tyrosine [extracellular] -> H+ [cytoplasm] + L-tyrosine [cytoplasm]
   Genes: YALI0C17237g
   Note: Reaction included due to orthology and bidirectional BLAST with S. cerevisiae gene, added by getModelFromHomology

814. L-tyrosine transport (reversible) (y001223_REV_EXP_6)
   0.761652 prot_Q6C6E2 [cytoplasm] + H+ [cytoplasm] + L-tyrosine [cytoplasm] -> H+ [extracellular] + L-tyrosine [extracellular]
   Genes: YALI0E10219g
   Note: Reaction included due to orthology and bidirectional BLAST with S. cerevisiae gene, added by getModelFromHomology

815. L-tyrosine transport (y001223_EXP_6)
   0.761652 prot_Q6C6E2 [cytoplasm] + H+ [extracellular] + L-tyrosine [extracellular] -> H+ [cytoplasm] + L-tyrosine [cytoplasm]
   Genes: YALI0E10219g
   Note: Reaction included due to orthology and bidirectional BLAST with S. cerevisiae gene, added by getModelFromHomology

816. L-tyrosine transport (reversible) (y001223_REV_EXP_7)
   2.42279 prot_Q6C122 [cytoplasm] + H+ [cytoplasm] + L-tyrosine [cytoplasm] -> H+ [extracellular] + L-tyrosine [extracellular]
   Genes: YALI0F19866g
   Note: Reaction included due to orthology and bidirectional BLAST with S. cerevisiae gene, added by getModelFromHomology

817. tyrosine transport (y002086)
   L-tyrosine [cytoplasm] -> L-tyrosine [mitochondrion]
   Note: Modeling reaction required for intercellular transport, gene unknown

818. tyrosine transport (y002087)
   L-tyrosine [cytoplasm] -> L-tyrosine [peroxisome]
   Note: Modeling reaction required for intercellular transport, gene unknown

819. tyrosine transport (reversible) (y002087_REV)
   L-tyrosine [peroxisome] -> L-tyrosine [cytoplasm]
   Note: Modeling reaction required for intercellular transport, gene unknown

820. L-valine transport (y001224_EXP_7)
   8.02596 prot_Q6C122 [cytoplasm] + H+ [extracellular] + L-valine [extracellular] -> H+ [cytoplasm] + L-valine [cytoplasm]
   Genes: YALI0F19866g
   Note: Reaction included due to orthology and bidirectional BLAST with S. cerevisiae gene, added by getModelFromHomology

821. L-valine transport (reversible) (y001224_REV_EXP_1)
   1.60109 prot_Q6CED5 [cytoplasm] + H+ [cytoplasm] + L-valine [cytoplasm] -> H+ [extracellular] + L-valine [extracellular]
   Genes: YALI0B16522g
   Note: Reaction included due to orthology and bidirectional BLAST with S. cerevisiae gene, added by getModelFromHomology

822. L-valine transport (y001224_EXP_1)
   1.60109 prot_Q6CED5 [cytoplasm] + H+ [extracellular] + L-valine [extracellular] -> H+ [cytoplasm] + L-valine [cytoplasm]
   Genes: YALI0B16522g
   Note: Reaction included due to orthology and bidirectional BLAST with S. cerevisiae gene, added by getModelFromHomology

823. L-valine transport (reversible) (y001224_REV_EXP_2)
   52.2391 prot_Q6CE13 [cytoplasm] + H+ [cytoplasm] + L-valine [cytoplasm] -> H+ [extracellular] + L-valine [extracellular]
   Genes: YALI0B19492g
   Note: Reaction included due to orthology and bidirectional BLAST with S. cerevisiae gene, added by getModelFromHomology

824. L-valine transport (y001224_EXP_2)
   52.2391 prot_Q6CE13 [cytoplasm] + H+ [extracellular] + L-valine [extracellular] -> H+ [cytoplasm] + L-valine [cytoplasm]
   Genes: YALI0B19492g
   Note: Reaction included due to orthology and bidirectional BLAST with S. cerevisiae gene, added by getModelFromHomology

825. L-valine transport (reversible) (y001224_REV_EXP_3)
   40.8667 prot_Q6CE01 [cytoplasm] + H+ [cytoplasm] + L-valine [cytoplasm] -> H+ [extracellular] + L-valine [extracellular]
   Genes: YALI0B19800g
   Note: Reaction included due to orthology and bidirectional BLAST with S. cerevisiae gene, added by getModelFromHomology

826. L-valine transport (y001224_EXP_3)
   40.8667 prot_Q6CE01 [cytoplasm] + H+ [extracellular] + L-valine [extracellular] -> H+ [cytoplasm] + L-valine [cytoplasm]
   Genes: YALI0B19800g
   Note: Reaction included due to orthology and bidirectional BLAST with S. cerevisiae gene, added by getModelFromHomology

827. L-valine transport (reversible) (y001224_REV_EXP_4)
   3.85694 prot_Q6CCF3 [cytoplasm] + H+ [cytoplasm] + L-valine [cytoplasm] -> H+ [extracellular] + L-valine [extracellular]
   Genes: YALI0C09889g
   Note: Reaction included due to orthology and bidirectional BLAST with S. cerevisiae gene, added by getModelFromHomology

828. L-valine transport (y001224_EXP_4)
   3.85694 prot_Q6CCF3 [cytoplasm] + H+ [extracellular] + L-valine [extracellular] -> H+ [cytoplasm] + L-valine [cytoplasm]
   Genes: YALI0C09889g
   Note: Reaction included due to orthology and bidirectional BLAST with S. cerevisiae gene, added by getModelFromHomology

829. L-valine transport (reversible) (y001224_REV_EXP_5)
   1.34158 prot_Q6CBM6 [cytoplasm] + H+ [cytoplasm] + L-valine [cytoplasm] -> H+ [extracellular] + L-valine [extracellular]
   Genes: YALI0C17237g
   Note: Reaction included due to orthology and bidirectional BLAST with S. cerevisiae gene, added by getModelFromHomology

830. L-valine transport (y001224_EXP_5)
   1.34158 prot_Q6CBM6 [cytoplasm] + H+ [extracellular] + L-valine [extracellular] -> H+ [cytoplasm] + L-valine [cytoplasm]
   Genes: YALI0C17237g
   Note: Reaction included due to orthology and bidirectional BLAST with S. cerevisiae gene, added by getModelFromHomology

831. L-valine transport (reversible) (y001224_REV_EXP_6)
   1.50777 prot_Q6C6E2 [cytoplasm] + H+ [cytoplasm] + L-valine [cytoplasm] -> H+ [extracellular] + L-valine [extracellular]
   Genes: YALI0E10219g
   Note: Reaction included due to orthology and bidirectional BLAST with S. cerevisiae gene, added by getModelFromHomology

832. L-valine transport (y001224_EXP_6)
   1.50777 prot_Q6C6E2 [cytoplasm] + H+ [extracellular] + L-valine [extracellular] -> H+ [cytoplasm] + L-valine [cytoplasm]
   Genes: YALI0E10219g
   Note: Reaction included due to orthology and bidirectional BLAST with S. cerevisiae gene, added by getModelFromHomology

833. L-valine transport (reversible) (y001224_REV_EXP_7)
   8.02596 prot_Q6C122 [cytoplasm] + H+ [cytoplasm] + L-valine [cytoplasm] -> H+ [extracellular] + L-valine [extracellular]
   Genes: YALI0F19866g
   Note: Reaction included due to orthology and bidirectional BLAST with S. cerevisiae gene, added by getModelFromHomology

834. valine transport (y002093)
   L-valine [cytoplasm] -> L-valine [mitochondrion]
   Note: Modeling reaction required for intercellular transport, gene unknown

835. valine transport (reversible) (y002093_REV)
   L-valine [mitochondrion] -> L-valine [cytoplasm]
   Note: Modeling reaction required for intercellular transport, gene unknown

836. orntithine transport (y001238_EXP_9)
   4.56318 prot_Q6C122 [cytoplasm] + H+ [extracellular] + ornithine [extracellular] -> H+ [cytoplasm] + ornithine [cytoplasm]
   Genes: YALI0F19866g
   Note: Reaction included due to orthology with S. cerevisiae gene, added by getModelFromHomology

837. orntithine transport (reversible) (y001238_REV_EXP_1)
   0.778316 prot_Q6CED5 [cytoplasm] + H+ [cytoplasm] + ornithine [cytoplasm] -> H+ [extracellular] + ornithine [extracellular]
   Genes: YALI0B16522g
   Note: Reaction included due to orthology with S. cerevisiae gene, added by getModelFromHomology

838. orntithine transport (y001238_EXP_1)
   0.778316 prot_Q6CED5 [cytoplasm] + H+ [extracellular] + ornithine [extracellular] -> H+ [cytoplasm] + ornithine [cytoplasm]
   Genes: YALI0B16522g
   Note: Reaction included due to orthology with S. cerevisiae gene, added by getModelFromHomology

839. orntithine transport (reversible) (y001238_REV_EXP_2)
   0.912176 prot_Q6CE18 [cytoplasm] + H+ [cytoplasm] + ornithine [cytoplasm] -> H+ [extracellular] + ornithine [extracellular]
   Genes: YALI0B19338g
   Note: Reaction included due to orthology with S. cerevisiae gene, added by getModelFromHomology

840. orntithine transport (y001238_EXP_2)
   0.912176 prot_Q6CE18 [cytoplasm] + H+ [extracellular] + ornithine [extracellular] -> H+ [cytoplasm] + ornithine [cytoplasm]
   Genes: YALI0B19338g
   Note: Reaction included due to orthology with S. cerevisiae gene, added by getModelFromHomology

841. orntithine transport (reversible) (y001238_REV_EXP_3)
   2.48339 prot_Q6CE13 [cytoplasm] + H+ [cytoplasm] + ornithine [cytoplasm] -> H+ [extracellular] + ornithine [extracellular]
   Genes: YALI0B19492g
   Note: Reaction included due to orthology with S. cerevisiae gene, added by getModelFromHomology

842. orntithine transport (y001238_EXP_3)
   2.48339 prot_Q6CE13 [cytoplasm] + H+ [extracellular] + ornithine [extracellular] -> H+ [cytoplasm] + ornithine [cytoplasm]
   Genes: YALI0B19492g
   Note: Reaction included due to orthology with S. cerevisiae gene, added by getModelFromHomology

843. orntithine transport (reversible) (y001238_REV_EXP_4)
   6.75107 prot_Q6CE01 [cytoplasm] + H+ [cytoplasm] + ornithine [cytoplasm] -> H+ [extracellular] + ornithine [extracellular]
   Genes: YALI0B19800g
   Note: Reaction included due to orthology with S. cerevisiae gene, added by getModelFromHomology

844. orntithine transport (y001238_EXP_4)
   6.75107 prot_Q6CE01 [cytoplasm] + H+ [extracellular] + ornithine [extracellular] -> H+ [cytoplasm] + ornithine [cytoplasm]
   Genes: YALI0B19800g
   Note: Reaction included due to orthology with S. cerevisiae gene, added by getModelFromHomology

845. orntithine transport (reversible) (y001238_REV_EXP_5)
   1.94944 prot_Q6CDH6 [cytoplasm] + H+ [cytoplasm] + ornithine [cytoplasm] -> H+ [extracellular] + ornithine [extracellular]
   Genes: YALI0C00451g
   Note: Reaction included due to orthology with S. cerevisiae gene, added by getModelFromHomology

846. orntithine transport (y001238_EXP_5)
   1.94944 prot_Q6CDH6 [cytoplasm] + H+ [extracellular] + ornithine [extracellular] -> H+ [cytoplasm] + ornithine [cytoplasm]
   Genes: YALI0C00451g
   Note: Reaction included due to orthology with S. cerevisiae gene, added by getModelFromHomology

847. orntithine transport (reversible) (y001238_REV_EXP_6)
   1.75177 prot_Q6CCF3 [cytoplasm] + H+ [cytoplasm] + ornithine [cytoplasm] -> H+ [extracellular] + ornithine [extracellular]
   Genes: YALI0C09889g
   Note: Reaction included due to orthology with S. cerevisiae gene, added by getModelFromHomology

848. orntithine transport (y001238_EXP_6)
   1.75177 prot_Q6CCF3 [cytoplasm] + H+ [extracellular] + ornithine [extracellular] -> H+ [cytoplasm] + ornithine [cytoplasm]
   Genes: YALI0C09889g
   Note: Reaction included due to orthology with S. cerevisiae gene, added by getModelFromHomology

849. orntithine transport (reversible) (y001238_REV_EXP_7)
   0.567034 prot_Q6CBM6 [cytoplasm] + H+ [cytoplasm] + ornithine [cytoplasm] -> H+ [extracellular] + ornithine [extracellular]
   Genes: YALI0C17237g
   Note: Reaction included due to orthology with S. cerevisiae gene, added by getModelFromHomology

850. orntithine transport (y001238_EXP_7)
   0.567034 prot_Q6CBM6 [cytoplasm] + H+ [extracellular] + ornithine [extracellular] -> H+ [cytoplasm] + ornithine [cytoplasm]
   Genes: YALI0C17237g
   Note: Reaction included due to orthology with S. cerevisiae gene, added by getModelFromHomology

851. orntithine transport (reversible) (y001238_REV_EXP_8)
   0.670265 prot_Q6C6E2 [cytoplasm] + H+ [cytoplasm] + ornithine [cytoplasm] -> H+ [extracellular] + ornithine [extracellular]
   Genes: YALI0E10219g
   Note: Reaction included due to orthology with S. cerevisiae gene, added by getModelFromHomology

852. orntithine transport (y001238_EXP_8)
   0.670265 prot_Q6C6E2 [cytoplasm] + H+ [extracellular] + ornithine [extracellular] -> H+ [cytoplasm] + ornithine [cytoplasm]
   Genes: YALI0E10219g
   Note: Reaction included due to orthology with S. cerevisiae gene, added by getModelFromHomology

853. orntithine transport (reversible) (y001238_REV_EXP_9)
   4.56318 prot_Q6C122 [cytoplasm] + H+ [cytoplasm] + ornithine [cytoplasm] -> H+ [extracellular] + ornithine [extracellular]
   Genes: YALI0F19866g
   Note: Reaction included due to orthology with S. cerevisiae gene, added by getModelFromHomology

854. S-adenosyl-L-methionine transport (y001255_EXP_7)
   5.76233 prot_Q6C122 [cytoplasm] + H+ [extracellular] + S-adenosyl-L-methionine [extracellular] -> H+ [cytoplasm] + S-adenosyl-L-methionine [cytoplasm]
   Genes: YALI0F19866g
   Note: Reaction included due to bidirectional BLAST with S. cerevisiae gene, added by getModelFromHomology

855. diphthine synthase (y000359), EC 2.1.1.314
   0.33027 prot_Q6C1E0 + 2-(3-amino-3-carboxypropyl)-L-histidine + S-adenosyl-L-methionine -> 2-[3-carboxy-3-(methylammonio)propyl]-L-histidine + H+ + S-adenosyl-L-homocysteine  (cytoplasm)
   Genes: YALI0F17138g
   Evidence: PMID 1508200
   KEGG R04481
   Note: Reaction included due to orthology and bidirectional BLAST with S. cerevisiae gene, added by getModelFromHomology

856. nicotinamide N-methyltransferase (y000782), EC 2.1.1.-
   12.4884 prot_Q6CHE9 + nicotinamide + S-adenosyl-L-methionine -> 1-methylnicotinamide + S-adenosyl-L-homocysteine  (cytoplasm)
   Genes: YALI0A09636g
   Evidence: PMID 12736687
   KEGG R01269
   Note: Reaction included due to orthology and bidirectional BLAST with S. cerevisiae gene, added by getModelFromHomology

857. S-adenosyl-L-methionine transport (y001256)
   12.2898 prot_Q6CBG0 [cytoplasm] + S-adenosyl-L-methionine [cytoplasm] -> S-adenosyl-L-methionine [mitochondrion]
   Genes: YALI0C19195g
   Evidence: PMID 14609944
   Note: Reaction included due to orthology and bidirectional BLAST with S. cerevisiae gene, added by getModelFromHomology

858. S-adenosyl-L-methionine transport (reversible) (y001256_REV)
   12.2898 prot_Q6CBG0 [cytoplasm] + S-adenosyl-L-methionine [mitochondrion] -> S-adenosyl-L-methionine [cytoplasm]
   Genes: YALI0C19195g
   Evidence: PMID 14609944
   Note: Reaction included due to orthology and bidirectional BLAST with S. cerevisiae gene, added by getModelFromHomology

859. S-adenosyl-L-methionine transport, cytoplasm-ER membrane (y003547)
   S-adenosyl-L-methionine [cytoplasm] -> S-adenosyl-L-methionine [endoplasmic reticulum membrane]
   Note: Modeling reaction required for intercellular transport, gene unknown

860. S-adenosyl-L-methionine transport, cytoplasm-ER membrane (reversible) (y003547_REV)
   S-adenosyl-L-methionine [endoplasmic reticulum membrane] -> S-adenosyl-L-methionine [cytoplasm]
   Note: Modeling reaction required for intercellular transport, gene unknown

861. spermidine transport (y001260_EXP_12)
   7.03467 prot_Q6C122 [cytoplasm] + H+ [cytoplasm] + spermidine [extracellular] -> H+ [extracellular] + spermidine [cytoplasm]
   Genes: YALI0F19866g
   Evidence: PMID 17218313, 9920864
   Note: Reaction included due to orthology with S. cerevisiae gene, added by getModelFromHomology

862. deoxyhypusine synthase, cytosolic/mitochondrial (y000331), EC 2.5.1.46
   693.278 prot_Q6CG56 [cytoplasm] + H2O [cytoplasm] + spermidine [cytoplasm] + ubiquinone-6 [mitochondrion] -> 4-aminobutanal [cytoplasm] + trimethylenediamine [cytoplasm] + ubiquinol-6 [mitochondrion]
   Genes: YALI0B00726g
   Note: Reaction included due to orthology and bidirectional BLAST with S. cerevisiae gene, added by getModelFromHomology

863. 4-aminobutanal transport (y001607)
   4-aminobutanal [cytoplasm] -> 4-aminobutanal [mitochondrion]
   Note: Modeling reaction required for intercellular transport, gene unknown

864. 4-aminobutanal transport (reversible) (y001607_REV)
   4-aminobutanal [mitochondrion] -> 4-aminobutanal [cytoplasm]
   Note: Modeling reaction required for intercellular transport, gene unknown

865. spermidine transport (reversible) (y001260_REV_EXP_1)
   2.85327 prot_Q6CGW3 [cytoplasm] + H+ [extracellular] + spermidine [cytoplasm] -> H+ [cytoplasm] + spermidine [extracellular]
   Genes: YALI0A15576g
   Evidence: PMID 17218313, 9920864
   Note: Reaction included due to orthology with S. cerevisiae gene, added by getModelFromHomology

866. spermidine transport (y001260_EXP_1)
   2.85327 prot_Q6CGW3 [cytoplasm] + H+ [cytoplasm] + spermidine [extracellular] -> H+ [extracellular] + spermidine [cytoplasm]
   Genes: YALI0A15576g
   Evidence: PMID 17218313, 9920864
   Note: Reaction included due to orthology with S. cerevisiae gene, added by getModelFromHomology

867. spermidine transport (reversible) (y001260_REV_EXP_10)
   0.852539 prot_Q6C6E2 [cytoplasm] + H+ [extracellular] + spermidine [cytoplasm] -> H+ [cytoplasm] + spermidine [extracellular]
   Genes: YALI0E10219g
   Evidence: PMID 17218313, 9920864
   Note: Reaction included due to orthology with S. cerevisiae gene, added by getModelFromHomology

868. spermidine transport (y001260_EXP_10)
   0.852539 prot_Q6C6E2 [cytoplasm] + H+ [cytoplasm] + spermidine [extracellular] -> H+ [extracellular] + spermidine [cytoplasm]
   Genes: YALI0E10219g
   Evidence: PMID 17218313, 9920864
   Note: Reaction included due to orthology with S. cerevisiae gene, added by getModelFromHomology

869. spermidine transport (reversible) (y001260_REV_EXP_11)
   25.859 prot_Q6C2K7 [cytoplasm] + H+ [extracellular] + spermidine [cytoplasm] -> H+ [cytoplasm] + spermidine [extracellular]
   Genes: YALI0F07062g
   Evidence: PMID 17218313, 9920864
   Note: Reaction included due to orthology with S. cerevisiae gene, added by getModelFromHomology

870. spermidine transport (y001260_EXP_11)
   25.859 prot_Q6C2K7 [cytoplasm] + H+ [cytoplasm] + spermidine [extracellular] -> H+ [extracellular] + spermidine [cytoplasm]
   Genes: YALI0F07062g
   Evidence: PMID 17218313, 9920864
   Note: Reaction included due to orthology with S. cerevisiae gene, added by getModelFromHomology

871. spermidine transport (reversible) (y001260_REV_EXP_12)
   7.03467 prot_Q6C122 [cytoplasm] + H+ [extracellular] + spermidine [cytoplasm] -> H+ [cytoplasm] + spermidine [extracellular]
   Genes: YALI0F19866g
   Evidence: PMID 17218313, 9920864
   Note: Reaction included due to orthology with S. cerevisiae gene, added by getModelFromHomology

872. spermidine transport (y001260_EXP_2)
   14.8457 prot_Q6CFS8 [cytoplasm] + H+ [cytoplasm] + spermidine [extracellular] -> H+ [extracellular] + spermidine [cytoplasm]
   Genes: YALI0B04202g
   Evidence: PMID 17218313, 9920864
   Note: Reaction included due to orthology with S. cerevisiae gene, added by getModelFromHomology

873. spermidine transport (reversible) (y001260_REV_EXP_2)
   14.8457 prot_Q6CFS8 [cytoplasm] + H+ [extracellular] + spermidine [cytoplasm] -> H+ [cytoplasm] + spermidine [extracellular]
   Genes: YALI0B04202g
   Evidence: PMID 17218313, 9920864
   Note: Reaction included due to orthology with S. cerevisiae gene, added by getModelFromHomology

874. spermidine transport (y001260_EXP_3)
   0.999502 prot_Q6CED5 [cytoplasm] + H+ [cytoplasm] + spermidine [extracellular] -> H+ [extracellular] + spermidine [cytoplasm]
   Genes: YALI0B16522g
   Evidence: PMID 17218313, 9920864
   Note: Reaction included due to orthology with S. cerevisiae gene, added by getModelFromHomology

875. spermidine transport (reversible) (y001260_REV_EXP_3)
   0.999502 prot_Q6CED5 [cytoplasm] + H+ [extracellular] + spermidine [cytoplasm] -> H+ [cytoplasm] + spermidine [extracellular]
   Genes: YALI0B16522g
   Evidence: PMID 17218313, 9920864
   Note: Reaction included due to orthology with S. cerevisiae gene, added by getModelFromHomology

876. spermidine transport (y001260_EXP_4)
   45.147 prot_Q6CE13 [cytoplasm] + H+ [cytoplasm] + spermidine [extracellular] -> H+ [extracellular] + spermidine [cytoplasm]
   Genes: YALI0B19492g
   Evidence: PMID 17218313, 9920864
   Note: Reaction included due to orthology with S. cerevisiae gene, added by getModelFromHomology

877. spermidine transport (reversible) (y001260_REV_EXP_4)
   45.147 prot_Q6CE13 [cytoplasm] + H+ [extracellular] + spermidine [cytoplasm] -> H+ [cytoplasm] + spermidine [extracellular]
   Genes: YALI0B19492g
   Evidence: PMID 17218313, 9920864
   Note: Reaction included due to orthology with S. cerevisiae gene, added by getModelFromHomology

878. spermidine transport (y001260_EXP_5)
   31.2858 prot_Q6CE01 [cytoplasm] + H+ [cytoplasm] + spermidine [extracellular] -> H+ [extracellular] + spermidine [cytoplasm]
   Genes: YALI0B19800g
   Evidence: PMID 17218313, 9920864
   Note: Reaction included due to orthology with S. cerevisiae gene, added by getModelFromHomology

879. spermidine transport (reversible) (y001260_REV_EXP_5)
   31.2858 prot_Q6CE01 [cytoplasm] + H+ [extracellular] + spermidine [cytoplasm] -> H+ [cytoplasm] + spermidine [extracellular]
   Genes: YALI0B19800g
   Evidence: PMID 17218313, 9920864
   Note: Reaction included due to orthology with S. cerevisiae gene, added by getModelFromHomology

880. spermidine transport (y001260_EXP_6)
   1.15786 prot_Q6CCP6 [cytoplasm] + H+ [cytoplasm] + spermidine [extracellular] -> H+ [extracellular] + spermidine [cytoplasm]
   Genes: YALI0C07678g
   Evidence: PMID 17218313, 9920864
   Note: Reaction included due to orthology with S. cerevisiae gene, added by getModelFromHomology